Murein Biosynthesis in Limosilactobacillus reuteri
Subsystem of Lreu_merged (Lactobacillus_reuteri_MM41A_GEM), a genome-scale metabolic model of Limosilactobacillus reuteri. It holds 4 reactions and 8 genes.
The model file names no subsystems; reactions are grouped by the subsystem or pathway that their identifiers have in BiGG, VMH, KEGG or MetaCyc, so a group may be only a fragment of its pathway.

- 2 Undecaprenyl-diphospho-N-acetylmuramoyl-(N-acetylglucosamine)-L-ala-D-glu-meso-2,6-diaminopimeloyl-D-ala-D-ala [cytosol] -> 2 H+ [cytosol] + Two linked disacharide pentapeptide murein units (uncrosslinked, middle of chain) [periplasm] + 2 Undecaprenyl diphosphate [cytosol]. Murein polymerizing transglycosylase, encoded by (b1069_missing and b2519_missing and MBLCLPDI_00720) or (MBLCLPDI_00720 and b1069_missing and b3208_missing) or (b1069_missing and b3396_missing and MBLCLPDI_00720) or (b1069_missing and MBLCLPDI_01007 and MBLCLPDI_00720).
- Two linked disacharide pentapeptide murein units (uncrosslinked, middle of chain) [periplasm] + Undecaprenyl-diphospho-N-acetylmuramoyl-(N-acetylglucosamine)-L-ala-D-glu-meso-2,6-diaminopimeloyl-D-ala-D-ala [cytosol] -> H+ [cytosol] + Three linked disacharide pentapeptide murein units (uncrosslinked, middle of chain) [periplasm] + Undecaprenyl diphosphate [cytosol]. Murein polymerizing transglycosylase 2 (three linked units), encoded by (b1069_missing and b3396_missing and MBLCLPDI_00720) or (b1069_missing and MBLCLPDI_01007 and MBLCLPDI_00720) or (MBLCLPDI_00720 and b1069_missing and b3208_missing) or (b1069_missing and b2519_missing and MBLCLPDI_00720).
- Three linked disacharide pentapeptide murein units (uncrosslinked, middle of chain) -> 2 D-Alanine + Three disacharide linked murein units (pentapeptide crosslinked tetrapeptide (A2pm->D-ala) tetrapeptide corsslinked tetrapeptide (A2pm->D-ala)) (middle of chain) in the periplasm. Murein crosslinking transpeptidase 1A:(A2pm->D-ala) (periplasm), encoded by (b0084_missing and b0635_missing and b3396_missing) or (b0084_missing and b0635_missing and MBLCLPDI_01007).
- Two linked disacharide pentapeptide murein units (uncrosslinked, middle of chain) -> D-Alanine + Two disacharide linked murein units, pentapeptide crosslinked tetrapeptide (A2pm->D-ala) (middle of chain) in the periplasm. Murein crosslinking transpeptidase 1A:(A2pm->D-ala) (periplasm), encoded by (b0084_missing and b0635_missing and b3396_missing) or (b0084_missing and b0635_missing and MBLCLPDI_01007).